Transport, periplasmatic in Escherichia coli STEC H 1 8 (part 2 of 6)
Subsystem of AGORA2 Escherichia coli STEC H 1 8, a genome-scale metabolic model of Escherichia coli STEC H 1 8, version 2.01. It holds 1134 reactions.

175. L-alanyl-L-aspartate diffusion extracellular to periplasm (ALAASPtex)
   L-alanyl-L-aspartate [extracellular space] ⇌ L-alanyl-L-aspartate [periplasm]

176. L-alanyl-L-aspartate transport via ABC system, periplasmatic (ALAASPabcpp)
   L-alanyl-L-aspartate [periplasm] + ATP [cytosol] + H2O [cytosol] → ADP [cytosol] + L-alanyl-L-aspartate [cytosol] + H+ [cytosol] + phosphate [cytosol]

177. L-alanyl-L-glutamine diffusion extracellular to periplasm (ALAGLNtex)
   L-alanyl-L-glutamine [extracellular space] ⇌ L-alanyl-L-glutamine [periplasm]

178. L-alanyl-L-glutamine transport via ABC system, periplasmatic (ALAGLNabcpp)
   L-alanyl-L-glutamine [periplasm] + ATP [cytosol] + H2O [cytosol] → ADP [cytosol] + L-alanyl-L-glutamine [cytosol] + H+ [cytosol] + phosphate [cytosol]

179. L-alanyl-L-glutamate diffusion extracellular to periplasm (ALAGLUtex)
   L-alanyl-L-glutamate [extracellular space] ⇌ L-alanyl-L-glutamate [periplasm]

180. L-alanyl-L-glutamate transport via ABC system, periplasmatic (ALAGLUabcpp)
   L-alanyl-L-glutamate [periplasm] + ATP [cytosol] + H2O [cytosol] → ADP [cytosol] + L-alanyl-L-glutamate [cytosol] + H+ [cytosol] + phosphate [cytosol]

181. L-alanylglycine diffusion extracellular to periplasm (ALAGLYtex)
   L-alanylglycine [extracellular space] ⇌ L-alanylglycine [periplasm]

182. L-alanylglycine transport via ABC system, periplasmatic (ALAGLYabcpp)
   L-alanylglycine [periplasm] + ATP [cytosol] + H2O [cytosol] → ADP [cytosol] + L-alanylglycine [cytosol] + H+ [cytosol] + phosphate [cytosol]

183. L-alanyl-L-histidine diffusion extracellular to periplasm (ALAHIStex)
   L-alanyl-L-histidine [extracellular space] ⇌ L-alanyl-L-histidine [periplasm]

184. L-alanyl-L-histidine transport via ABC system, periplasmatic (ALAHISabcpp)
   L-alanyl-L-histidine [periplasm] + ATP [cytosol] + H2O [cytosol] → ADP [cytosol] + L-alanyl-L-histidine [cytosol] + H+ [cytosol] + phosphate [cytosol]

185. L-alanyl-L-leucine diffusion extracellular to periplasm (ALALEUtex)
   L-alanyl-L-leucine [extracellular space] ⇌ L-alanyl-L-leucine [periplasm]

186. L-alanyl-L-leucine transport via ABC system, periplasmatic (ALALEUabcpp)
   L-alanyl-L-leucine [periplasm] + ATP [cytosol] + H2O [cytosol] → ADP [cytosol] + L-alanyl-L-leucine [cytosol] + H+ [cytosol] + phosphate [cytosol]

187. L-alanyl-L-threonine diffusion extracellular to periplasm (ALATHRtex)
   L-alanyl-L-threonine [extracellular space] ⇌ L-alanyl-L-threonine [periplasm]

188. L-alanyl-L-threonine transport via ABC system, periplasmatic (ALATHRabcpp)
   L-alanyl-L-threonine [periplasm] + ATP [cytosol] + H2O [cytosol] → ADP [cytosol] + L-alanyl-L-threonine [cytosol] + H+ [cytosol] + phosphate [cytosol]

189. D-alanine diffusion extracellular to periplasm (ALA_Dtex)
   D-alanine [extracellular space] ⇌ D-alanine [periplasm]

190. D-Alanine Transport via Proton Symport, periplasmatic (DALAt2rpp)
   D-alanine [periplasm] + H+ [periplasm] ⇌ D-alanine [cytosol] + H+ [cytosol]

191. L-alanine diffusion extracellular to periplasm (ALA_Ltex)
   L-alanine [extracellular space] ⇌ L-alanine [periplasm]

192. Transport of Alanine via Pat4, periplasmatic (ALAPAT4tepp)
   L-alanine [periplasm] ⇌ L-alanine [cytosol]

193. L-alanine transport in via proton symport, periplasmatic (ALAt2pp)
   L-alanine [periplasm] + H+ [periplasm] → L-alanine [cytosol] + H+ [cytosol]

194. Allantoin diffusion extracellular to periplasm (ALLTNtex)
   Allantoin [extracellular space] ⇌ Allantoin [periplasm]

195. Allatoin transport in via proton symport, periplasmatic (ALLTNt2rpp)
   Allantoin [periplasm] + H+ [periplasm] ⇌ Allantoin [cytosol] + H+ [cytosol]

196. 4-Hydroxyalprazolam Glucuronide diffusion extracellular to periplasm (ALPZ_4OH_GLCtex)
   4-Hydroxyalprazolam Glucuronide [extracellular space] ⇌ 4-Hydroxyalprazolam Glucuronide [periplasm]

197. Glucuronate transport in via proton symport 4-Hydroxyalprazolam Glucuronide, periplasmatic (ALPZ_4OH_GLCt2pp)
   4-Hydroxyalprazolam Glucuronide [periplasm] + H+ [periplasm] → 4-Hydroxyalprazolam Glucuronide [cytosol] + H+ [cytosol]

198. beta-glucuronidase reaction product export 4-Hydroxyalprazolam, periplasmatic (ALPZ_4OHtepp)
   4-Hydroxyalprazolam [cytosol] → 4-Hydroxyalprazolam [periplasm]

199. 4-Hydroxyalprazolam diffusion extracellular to periplasm (ALPZ_4OHtex)
   4-Hydroxyalprazolam [extracellular space] ⇌ 4-Hydroxyalprazolam [periplasm]

200. Alpha-Hydroxyalprazolam Glucuronide diffusion extracellular to periplasm (ALPZ_AOH_GLCtex)
   Alpha-Hydroxyalprazolam Glucuronide [extracellular space] ⇌ Alpha-Hydroxyalprazolam Glucuronide [periplasm]

201. Glucuronate transport in via proton symport Alpha-Hydroxyalprazolam Glucuronide, periplasmatic (ALPZ_AOH_GLCt2pp)
   Alpha-Hydroxyalprazolam Glucuronide [periplasm] + H+ [periplasm] → Alpha-Hydroxyalprazolam Glucuronide [cytosol] + H+ [cytosol]

202. beta-glucuronidase reaction product export Alpha-Hydroxyalprazolam, periplasmatic (ALPZ_AOHtepp)
   Alpha-Hydroxyalprazolam [cytosol] → Alpha-Hydroxyalprazolam [periplasm]

203. Alpha-Hydroxyalprazolam diffusion extracellular to periplasm (ALPZ_AOHtex)
   Alpha-Hydroxyalprazolam [extracellular space] ⇌ Alpha-Hydroxyalprazolam [periplasm]

204. Desmethylalfentanil Glucuronide (AM14 Glucuronide) diffusion extracellular to periplasm (AM14_GLCtex)
   Desmethylalfentanil Glucuronide (AM14 Glucuronide) [extracellular space] ⇌ Desmethylalfentanil Glucuronide (AM14 Glucuronide) [periplasm]

205. Glucuronate transport in via proton symport Desmethylalfentanil Glucuronide (AM14 Glucuronide), periplasmatic (AM14_GLCt2pp)
   Desmethylalfentanil Glucuronide (AM14 Glucuronide) [periplasm] + H+ [periplasm] → Desmethylalfentanil Glucuronide (AM14 Glucuronide) [cytosol] + H+ [cytosol]

206. beta-glucuronidase reaction product export Desmethylalfentanil (AM14), periplasmatic (AM14tepp)
   Desmethylalfentanil (AM14) [cytosol] → Desmethylalfentanil (AM14) [periplasm]

207. Desmethylalfentanil (AM14) diffusion extracellular to periplasm (AM14tex)
   Desmethylalfentanil (AM14) [extracellular space] ⇌ Desmethylalfentanil (AM14) [periplasm]

208. beta-glucuronidase reaction product export AM1c (cyclosporine), periplasmatic (AM1CCStepp)
   AM1c (cyclosporine) [cytosol] → AM1c (cyclosporine) [periplasm]

209. AM1c (cyclosporine) diffusion extracellular to periplasm (AM1CCStex)
   AM1c (cyclosporine) [extracellular space] ⇌ AM1c (cyclosporine) [periplasm]

210. AM1c-glucuronide (cyclosporine) diffusion extracellular to periplasm (AM1CGLCtex)
   AM1c-glucuronide (cyclosporine) [extracellular space] ⇌ AM1c-glucuronide (cyclosporine) [periplasm]

211. Glucuronate transport in via proton symport AM1c-glucuronide (cyclosporine), periplasmatic (AM1CGLCt2pp)
   AM1c-glucuronide (cyclosporine) [periplasm] + H+ [periplasm] → AM1c-glucuronide (cyclosporine) [cytosol] + H+ [cytosol]

212. N-(4-Hydroxyphenyl)Propanamide Glucuronide (AM5 Glucuronide) diffusion extracellular to periplasm (AM5_GLCtex)
   N-(4-Hydroxyphenyl)Propanamide Glucuronide (AM5 Glucuronide) [extracellular space] ⇌ N-(4-Hydroxyphenyl)Propanamide Glucuronide (AM5 Glucuronide) [periplasm]

213. Glucuronate transport in via proton symport N-(4-Hydroxyphenyl)Propanamide Glucuronide (AM5 Glucuronide), periplasmatic (AM5_GLCt2pp)
   N-(4-Hydroxyphenyl)Propanamide Glucuronide (AM5 Glucuronide) [periplasm] + H+ [periplasm] → N-(4-Hydroxyphenyl)Propanamide Glucuronide (AM5 Glucuronide) [cytosol] + H+ [cytosol]

214. beta-glucuronidase reaction product export N-(4-Hydroxyphenyl)Propanamide (AM5), periplasmatic (AM5tepp)
   N-(4-Hydroxyphenyl)Propanamide (AM5) [cytosol] → N-(4-Hydroxyphenyl)Propanamide (AM5) [periplasm]

215. N-(4-Hydroxyphenyl)Propanamide (AM5) diffusion extracellular to periplasm (AM5tex)
   N-(4-Hydroxyphenyl)Propanamide (AM5) [extracellular space] ⇌ N-(4-Hydroxyphenyl)Propanamide (AM5) [periplasm]

216. Desmethylnoralfentanil Glucuronide (AM6 Glucuronide) diffusion extracellular to periplasm (AM6_GLCtex)
   Desmethylnoralfentanil Glucuronide (AM6 Glucuronide) [extracellular space] ⇌ Desmethylnoralfentanil Glucuronide (AM6 Glucuronide) [periplasm]

217. Glucuronate transport in via proton symport Desmethylnoralfentanil Glucuronide (AM6 Glucuronide), periplasmatic (AM6_GLCt2pp)
   Desmethylnoralfentanil Glucuronide (AM6 Glucuronide) [periplasm] + H+ [periplasm] → Desmethylnoralfentanil Glucuronide (AM6 Glucuronide) [cytosol] + H+ [cytosol]

218. beta-glucuronidase reaction product export Desmethylnoralfentanil (AM6), periplasmatic (AM6tepp)
   Desmethylnoralfentanil (AM6) [cytosol] → Desmethylnoralfentanil (AM6) [periplasm]

219. Desmethylnoralfentanil (AM6) diffusion extracellular to periplasm (AM6tex)
   Desmethylnoralfentanil (AM6) [extracellular space] ⇌ Desmethylnoralfentanil (AM6) [periplasm]

220. Carboxylamiodarone Glucuronide (M19) diffusion extracellular to periplasm (AMIO_C_GLCtex)
   Carboxylamiodarone Glucuronide (M19) [extracellular space] ⇌ Carboxylamiodarone Glucuronide (M19) [periplasm]

221. Glucuronate transport in via proton symport Carboxylamiodarone Glucuronide (M19), periplasmatic (AMIO_C_GLCt2pp)
   Carboxylamiodarone Glucuronide (M19) [periplasm] + H+ [periplasm] → Carboxylamiodarone Glucuronide (M19) [cytosol] + H+ [cytosol]

222. beta-glucuronidase reaction product export Carboxylamiodarone (M12), periplasmatic (AMIO_Ctepp)
   Carboxylamiodarone (M12) [cytosol] → Carboxylamiodarone (M12) [periplasm]

223. Carboxylamiodarone (M12) diffusion extracellular to periplasm (AMIO_Ctex)
   Carboxylamiodarone (M12) [extracellular space] ⇌ Carboxylamiodarone (M12) [periplasm]

224. Amiodarone Glucuronide (M16) diffusion extracellular to periplasm (AMIO_GLCtex)
   Amiodarone Glucuronide (M16) [extracellular space] ⇌ Amiodarone Glucuronide (M16) [periplasm]

225. Glucuronate transport in via proton symport Amiodarone Glucuronide (M16), periplasmatic (AMIO_GLCt2pp)
   Amiodarone Glucuronide (M16) [periplasm] + H+ [periplasm] → Amiodarone Glucuronide (M16) [cytosol] + H+ [cytosol]

226. beta-glucuronidase reaction product export Amiodarone, periplasmatic (AMIOtepp)
   Amiodarone [cytosol] → Amiodarone [periplasm]

227. Amiodarone diffusion extracellular to periplasm (AMIOtex)
   Amiodarone [extracellular space] ⇌ Amiodarone [periplasm]

228. Amantadine M6 Glucuronide diffusion extracellular to periplasm (AMNTD_M6_GLCtex)
   Amantadine M6 Glucuronide [extracellular space] ⇌ Amantadine M6 Glucuronide [periplasm]

229. Glucuronate transport in via proton symport Amantadine M6 Glucuronide, periplasmatic (AMNTD_M6_GLCt2pp)
   Amantadine M6 Glucuronide [periplasm] + H+ [periplasm] → Amantadine M6 Glucuronide [cytosol] + H+ [cytosol]

230. beta-glucuronidase reaction product export Oxidation Product Of M3 M6, periplasmatic (AMNTD_M6tepp)
   Oxidation Product Of M3 M6 [cytosol] → Oxidation Product Of M3 M6 [periplasm]

231. Oxidation Product Of M3 M6 diffusion extracellular to periplasm (AMNTD_M6tex)
   Oxidation Product Of M3 M6 [extracellular space] ⇌ Oxidation Product Of M3 M6 [periplasm]

232. 4-Aminobenzoylglycine Glucuronide diffusion extracellular to periplasm (AMN_B_GLY_GLCtex)
   4-Aminobenzoylglycine Glucuronide [extracellular space] ⇌ 4-Aminobenzoylglycine Glucuronide [periplasm]

233. Glucuronate transport in via proton symport 4-Aminobenzoylglycine Glucuronide, periplasmatic (AMN_B_GLY_GLCt2pp)
   4-Aminobenzoylglycine Glucuronide [periplasm] + H+ [periplasm] → 4-Aminobenzoylglycine Glucuronide [cytosol] + H+ [cytosol]

234. beta-glucuronidase reaction product export 4-Aminobenzoylglycine, periplasmatic (AMN_B_GLYtepp)
   4-Aminobenzoylglycine [cytosol] → 4-Aminobenzoylglycine [periplasm]

235. 4-Aminobenzoylglycine diffusion extracellular to periplasm (AMN_B_GLYtex)
   4-Aminobenzoylglycine [extracellular space] ⇌ 4-Aminobenzoylglycine [periplasm]

236. 7-Amino Nitrozepam diffusion extracellular to periplasm (ANZPtex)
   7-Amino Nitrozepam [extracellular space] ⇌ 7-Amino Nitrozepam [periplasm]

237. L-arabinose diffusion extracellular to periplasm (ARAB_Ltex)
   L-arabinose [extracellular space] ⇌ L-arabinose [periplasm]

238. L-arabinose transport via ABC system, periplasmatic (ARBabcpp), EC 3.6.3.17
   L-arabinose [periplasm] + ATP [cytosol] + H2O [cytosol] → ADP [cytosol] + L-arabinose [cytosol] + H+ [cytosol] + phosphate [cytosol]

239. Arbutin diffusion extracellular to periplasm (ARBTtex)
   Arbutin [extracellular space] ⇌ Arbutin [periplasm]

240. arbutin transport via PEP:Pyr PTS, periplasmatic (ARBTptspp)
   Arbutin [periplasm] + Phosphoenolpyruvate [cytosol] → Arbutin 6-phosphate [cytosol] + Pyruvate [cytosol]

241. L-arginine diffusion extracellular to periplasm (ARG_Ltex)
   L-arginine [extracellular space] ⇌ L-arginine [periplasm]

242. Y+Lat2 Utilized Transport, periplasmatic (r1667pp)
   L-arginine [periplasm] + Ornithine [cytosol] ⇌ L-arginine [cytosol] + Ornithine [periplasm]

243. ornithine transport via ABC system, periplasmatic (ORNabcpp), EC 3.6.3.21
   ATP [cytosol] + H2O [cytosol] + Ornithine [periplasm] → ADP [cytosol] + H+ [cytosol] + Ornithine [cytosol] + phosphate [cytosol]

244. putrescine/ornithine antiporter, periplasmatic (PTRCORNt7pp)
   Ornithine [cytosol] + Putrescine [periplasm] ⇌ Ornithine [periplasm] + Putrescine [cytosol]

245. Ornithine diffusion extracellular to periplasm (ORNtex)
   Ornithine [extracellular space] ⇌ Ornithine [periplasm]

246. putrescine excretion (cytosol to extracellular), periplasmatic (PTRCtex2pp)
   Putrescine [cytosol] → Putrescine [periplasm]

247. Putrescine-ABC transport, periplasmatic (PTRCabcpp), EC 3.6.3.31
   ATP [cytosol] + H2O [cytosol] + Putrescine [periplasm] → ADP [cytosol] + H+ [cytosol] + phosphate [cytosol] + Putrescine [cytosol]

248. putrescine transport in via proton symport, periplasmatic (PTRCt2pp)
   H+ [periplasm] + Putrescine [periplasm] → H+ [cytosol] + Putrescine [cytosol]

249. Putrescine diffusion extracellular to periplasm (PTRCtex)
   Putrescine [extracellular space] ⇌ Putrescine [periplasm]

250. L-asparagine diffusion extracellular to periplasm (ASN_Ltex)
   L-asparagine [extracellular space] ⇌ L-asparagine [periplasm]

251. L-asparagine reversible transport via proton symport, periplasmatic (ASNt2rpp)
   L-asparagine [periplasm] + H+ [periplasm] ⇌ L-asparagine [cytosol] + H+ [cytosol]

252. arsenite diffusion extracellular to periplasm (ASO3tex)
   arsenite [extracellular space] ⇌ arsenite [periplasm]

253. arsenite transport via diffusion, periplasmatic (ASO3tpp)
   arsenite [periplasm] ⇌ arsenite [cytosol]

254. arsenate diffusion extracellular to periplasm (ASO4tex)
   arsenate [extracellular space] ⇌ arsenate [periplasm]

255. Arsenate transport via permease, periplasmatic (ASO4tpp)
   arsenate [periplasm] ⇌ arsenate [cytosol]

256. L-aspartate diffusion extracellular to periplasm (ASP_Ltex)
   L-aspartate [extracellular space] ⇌ L-aspartate [periplasm]

257. L-aspartate transport via ABC system, periplasmatic (ASPabcpp), EC 3.6.3.21
   L-aspartate [periplasm] + ATP [cytosol] + H2O [cytosol] → ADP [cytosol] + L-aspartate [cytosol] + H+ [cytosol] + phosphate [cytosol]

258. Aspartate transport via proton symport (2 H) irreversible, periplasmatic (ASPt2_2ipp)
   L-aspartate [periplasm] + 2 H+ [periplasm] → L-aspartate [cytosol] + 2 H+ [cytosol]

259. L-asparate transport via proton symport (3 H), periplasmatic (ASPt2_3pp)
   L-aspartate [periplasm] + 3 H+ [periplasm] → L-aspartate [cytosol] + 3 H+ [cytosol]

260. beta-glucuronidase reaction product export atorvastatin-acid, periplasmatic (ATVACIDtepp)
   atorvastatin-acid [cytosol] → atorvastatin-acid [periplasm]

261. atorvastatin-acid diffusion extracellular to periplasm (ATVACIDtex)
   atorvastatin-acid [extracellular space] ⇌ atorvastatin-acid [periplasm]

262. atorvastatin-acyl-glucuronide / G2 diffusion extracellular to periplasm (ATVACYLGLUCtex)
   atorvastatin-acyl-glucuronide / G2 [extracellular space] ⇌ atorvastatin-acyl-glucuronide / G2 [periplasm]

263. Glucuronate transport in via proton symport atorvastatin-acyl-glucuronide / G2, periplasmatic (ATVACYLGLUCt2pp)
   atorvastatin-acyl-glucuronide / G2 [periplasm] + H+ [periplasm] → atorvastatin-acyl-glucuronide / G2 [cytosol] + H+ [cytosol]

264. atorvastatin-ether-glucuronide -G1 diffusion extracellular to periplasm (ATVETHGLUCtex)
   atorvastatin-ether-glucuronide -G1 [extracellular space] ⇌ atorvastatin-ether-glucuronide -G1 [periplasm]

265. Glucuronate transport in via proton symport atorvastatin-ether-glucuronide -G1, periplasmatic (ATVETHGLUCt2pp)
   atorvastatin-ether-glucuronide -G1 [periplasm] + H+ [periplasm] → atorvastatin-ether-glucuronide -G1 [cytosol] + H+ [cytosol]

266. atorvastatin-lactone-ether-glucuronide / G3 diffusion extracellular to periplasm (ATVLACGLUCtex)
   atorvastatin-lactone-ether-glucuronide / G3 [extracellular space] ⇌ atorvastatin-lactone-ether-glucuronide / G3 [periplasm]

267. Glucuronate transport in via proton symport atorvastatin-lactone-ether-glucuronide / G3, periplasmatic (ATVLACGLUCt2pp)
   atorvastatin-lactone-ether-glucuronide / G3 [periplasm] + H+ [periplasm] → atorvastatin-lactone-ether-glucuronide / G3 [cytosol] + H+ [cytosol]

268. beta-glucuronidase reaction product export atorvastatin-lactone, periplasmatic (ATVLACtepp)
   atorvastatin-lactone [cytosol] → atorvastatin-lactone [periplasm]

269. atorvastatin-lactone diffusion extracellular to periplasm (ATVLACtex)
   atorvastatin-lactone [extracellular space] ⇌ atorvastatin-lactone [periplasm]

270. Bis-(P-Hydroxy-Phenyl)-Pyridyl-2-Methane Glucuronide diffusion extracellular to periplasm (BHPM_GLCtex)
   Bis-(P-Hydroxy-Phenyl)-Pyridyl-2-Methane Glucuronide [extracellular space] ⇌ Bis-(P-Hydroxy-Phenyl)-Pyridyl-2-Methane Glucuronide [periplasm]

271. Glucuronate transport in via proton symport Bis-(P-Hydroxy-Phenyl)-Pyridyl-2-Methane Glucuronide, periplasmatic (BHPM_GLCt2pp)
   Bis-(P-Hydroxy-Phenyl)-Pyridyl-2-Methane Glucuronide [periplasm] + H+ [periplasm] → Bis-(P-Hydroxy-Phenyl)-Pyridyl-2-Methane Glucuronide [cytosol] + H+ [cytosol]

272. beta-glucuronidase reaction product export (Bis-(P-Hydroxyphenyl)-Pyridyl-2-Methane, periplasmatic (BHPMtepp)
   (Bis-(P-Hydroxyphenyl)-Pyridyl-2-Methane [cytosol] → (Bis-(P-Hydroxyphenyl)-Pyridyl-2-Methane [periplasm]

273. (Bis-(P-Hydroxyphenyl)-Pyridyl-2-Methane diffusion extracellular to periplasm (BHPMtex)
   (Bis-(P-Hydroxyphenyl)-Pyridyl-2-Methane [extracellular space] ⇌ (Bis-(P-Hydroxyphenyl)-Pyridyl-2-Methane [periplasm]

274. beta-glucuronidase reaction product export BILR 355, periplasmatic (BILR_355tepp)
   BILR 355 [cytosol] → BILR 355 [periplasm]

275. BILR 355 diffusion extracellular to periplasm (BILR_355tex)
   BILR 355 [extracellular space] ⇌ BILR 355 [periplasm]

276. BILR M10 diffusion extracellular to periplasm (BILR_M10tex)
   BILR M10 [extracellular space] ⇌ BILR M10 [periplasm]

277. Glucuronate transport in via proton symport BILR M10, periplasmatic (BILR_M10t2pp)
   BILR M10 [periplasm] + H+ [periplasm] → BILR M10 [cytosol] + H+ [cytosol]

278. BILR M12 diffusion extracellular to periplasm (BILR_M12tex)
   BILR M12 [extracellular space] ⇌ BILR M12 [periplasm]

279. Glucuronate transport in via proton symport BILR M12, periplasmatic (BILR_M12t2pp)
   BILR M12 [periplasm] + H+ [periplasm] → BILR M12 [cytosol] + H+ [cytosol]

280. beta-glucuronidase reaction product export BILR M14, periplasmatic (BILR_M14tepp)
   BILR M14 [cytosol] → BILR M14 [periplasm]

281. BILR M14 diffusion extracellular to periplasm (BILR_M14tex)
   BILR M14 [extracellular space] ⇌ BILR M14 [periplasm]

282. BILR M15 diffusion extracellular to periplasm (BILR_M15tex)
   BILR M15 [extracellular space] ⇌ BILR M15 [periplasm]

283. Glucuronate transport in via proton symport BILR M15, periplasmatic (BILR_M15t2pp)
   BILR M15 [periplasm] + H+ [periplasm] → BILR M15 [cytosol] + H+ [cytosol]

284. BILR M16 diffusion extracellular to periplasm (BILR_M16tex)
   BILR M16 [extracellular space] ⇌ BILR M16 [periplasm]

285. Glucuronate transport in via proton symport BILR M16, periplasmatic (BILR_M16t2pp)
   BILR M16 [periplasm] + H+ [periplasm] → BILR M16 [cytosol] + H+ [cytosol]

286. beta-glucuronidase reaction product export BILR M7, periplasmatic (BILR_M7tepp)
   BILR M7 [cytosol] → BILR M7 [periplasm]

287. BILR M7 diffusion extracellular to periplasm (BILR_M7tex)
   BILR M7 [extracellular space] ⇌ BILR M7 [periplasm]

288. Bosentan Glucuronide diffusion extracellular to periplasm (BSN_GLCtex)
   Bosentan Glucuronide [extracellular space] ⇌ Bosentan Glucuronide [periplasm]

289. Glucuronate transport in via proton symport Bosentan Glucuronide, periplasmatic (BSN_GLCt2pp)
   Bosentan Glucuronide [periplasm] + H+ [periplasm] → Bosentan Glucuronide [cytosol] + H+ [cytosol]

290. beta-glucuronidase reaction product export Bosentan, periplasmatic (BSNtepp)
   Bosentan [cytosol] → Bosentan [periplasm]

291. Bosentan diffusion extracellular to periplasm (BSNtex)
   Bosentan [extracellular space] ⇌ Bosentan [periplasm]

292. Biotin diffusion extracellular to periplasm (BTNtex)
   Biotin [extracellular space] ⇌ Biotin [periplasm]

293. Biotin uptake via permease (reversible), periplasmatic (BTNT5rpp)
   Biotin [periplasm] ⇌ Biotin [cytosol]

294. butanesulfonate diffusion extracellular to periplasm (BUTSO3tex)
   butanesulfonate [extracellular space] ⇌ butanesulfonate [periplasm]

295. butanesulfonate transport via ABC system, periplasmatic (BUTSO3abcpp)
   ATP [cytosol] + butanesulfonate [periplasm] + H2O [cytosol] → ADP [cytosol] + butanesulfonate [cytosol] + H+ [cytosol] + phosphate [cytosol]

296. Benzoic Acid Glucuronide diffusion extracellular to periplasm (BZ_GLCtex)
   Benzoic Acid Glucuronide [extracellular space] ⇌ Benzoic Acid Glucuronide [periplasm]

297. Glucuronate transport in via proton symport Benzoic Acid Glucuronide, periplasmatic (BZ_GLCt2pp)
   Benzoic Acid Glucuronide [periplasm] + H+ [periplasm] → Benzoic Acid Glucuronide [cytosol] + H+ [cytosol]

298. beta-glucuronidase reaction product export Benzoate, periplasmatic (BZtepp)
   benzoate [cytosol] → benzoate [periplasm]

299. benzoate diffusion extracellular to periplasm (BZtex)
   benzoate [extracellular space] ⇌ benzoate [periplasm]

300. chenodeoxycholate diffusion extracellular to periplasm (C02528tex)
   chenodeoxycholate [extracellular space] ⇌ chenodeoxycholate [periplasm]

301. Bile acid transport, chenodeoxycholate, periplasmatic (BIACt2pp)
   chenodeoxycholate [periplasm] + H+ [periplasm] ⇌ chenodeoxycholate [cytosol] + H+ [cytosol]

302. calcium(2+) diffusion extracellular to periplasm (CA2tex), EC 3.6.3.8
   calcium(2+) [extracellular space] ⇌ calcium(2+) [periplasm]

303. Calcium transport via proton antiport, irreversible, periplasmatic (CAt4ipp)
   calcium(2+) [periplasm] + H+ [cytosol] → calcium(2+) [cytosol] + H+ [periplasm]

304. S-carboxy ibuprofen glucuronide diffusion extracellular to periplasm (CARIBUPGLU_Stex)
   S-carboxy ibuprofen glucuronide [extracellular space] ⇌ S-carboxy ibuprofen glucuronide [periplasm]

305. Glucuronate transport in via proton symport (in),S-carboxy ibuprofen glucuronide, periplasmatic (CARIBUPGLU_St2pp)
   S-carboxy ibuprofen glucuronide [periplasm] + H+ [periplasm] → S-carboxy ibuprofen glucuronide [cytosol] + H+ [cytosol]

306. beta-glucuronidase reaction product export,S-carboxy ibuprofen, periplasmatic (CARIBUP_Stepp)
   S-carboxy ibuprofen [cytosol] → S-carboxy ibuprofen [periplasm]

307. S-carboxy ibuprofen diffusion extracellular to periplasm (CARIBUP_Stex)
   S-carboxy ibuprofen [extracellular space] ⇌ S-carboxy ibuprofen [periplasm]

308. Cob(I)alamin diffusion extracellular to periplasm (CBL1tex)
   Cob(I)alamin [extracellular space] ⇌ Cob(I)alamin [periplasm]

309. Cob(1)alamin transport via ABC system, periplasmatic (CBL1abcpp), EC 3.6.3.33
   ATP [cytosol] + Cob(I)alamin [periplasm] + H2O [cytosol] → ADP [cytosol] + Cob(I)alamin [cytosol] + H+ [cytosol] + phosphate [cytosol]

310. Cobalamin secretion, periplasmatic (CBl1tepp)
   Cob(I)alamin [cytosol] → Cob(I)alamin [periplasm]

311. Cob(II)alamin diffusion extracellular to periplasm (CBL2tex)
   Cob(II)alamin [extracellular space] ⇌ Cob(II)alamin [periplasm]

312. Cob(II)alamin transport via ABC system, periplasmatic (CBL2abcpp)
   ATP [cytosol] + Cob(II)alamin [periplasm] + H2O [cytosol] → ADP [cytosol] + Cob(II)alamin [cytosol] + H+ [cytosol] + phosphate [cytosol]

313. Carbamazepine Glucuronide diffusion extracellular to periplasm (CBZ_GLCtex)
   Carbamazepine Glucuronide [extracellular space] ⇌ Carbamazepine Glucuronide [periplasm]

314. Glucuronate transport in via proton symport Carbamazepine Glucuronide, periplasmatic (CBZ_GLCt2pp)
   Carbamazepine Glucuronide [periplasm] + H+ [periplasm] → Carbamazepine Glucuronide [cytosol] + H+ [cytosol]

315. beta-glucuronidase reaction product export Carbamazepine, periplasmatic (CBZtepp)
   Carbamazepine [cytosol] → Carbamazepine [periplasm]

316. Carbamazepine diffusion extracellular to periplasm (CBZtex)
   Carbamazepine [extracellular space] ⇌ Carbamazepine [periplasm]

317. cadmium transport out via ABC system, periplasmatic (CD2abc1pp)
   ATP [cytosol] + Cadmium [cytosol] + H2O [cytosol] → ADP [cytosol] + Cadmium [periplasm] + H+ [cytosol] + phosphate [cytosol]

318. Cadmium diffusion extracellular to periplasm (CD2tex)
   Cadmium [extracellular space] ⇌ Cadmium [periplasm]

319. CD6168 Glucuronide diffusion extracellular to periplasm (CD6168_GLCtex)
   CD6168 Glucuronide [extracellular space] ⇌ CD6168 Glucuronide [periplasm]

320. Glucuronate transport in via proton symport CD6168 Glucuronide, periplasmatic (CD6168_GLCt2pp)
   CD6168 Glucuronide [periplasm] + H+ [periplasm] → CD6168 Glucuronide [cytosol] + H+ [cytosol]

321. beta-glucuronidase reaction product export CD6168, periplasmatic (CD6168tepp)
   CD6168 [cytosol] → CD6168 [periplasm]

322. CD6168 diffusion extracellular to periplasm (CD6168tex)
   CD6168 [extracellular space] ⇌ CD6168 [periplasm]

323. cellobiose diffusion extracellular to periplasm (CELLBtex)
   cellobiose [extracellular space] ⇌ cellobiose [periplasm]

324. cellobiose transport via PEPPyr PTS, periplasmatic (CELBptspp)
   cellobiose [periplasm] + Phosphoenolpyruvate [cytosol] → 6-Phospho-beta-D-glucosyl-(1,4)-D-glucose [cytosol] + Pyruvate [cytosol]

325. L-cysteinylglycine diffusion extracellular to periplasm (CGLYtex)
   L-cysteinylglycine [extracellular space] ⇌ L-cysteinylglycine [periplasm]

326. L-cysteinylglycine transport via ABC system, periplasmatic (CGLYabcpp)
   ATP [cytosol] + L-cysteinylglycine [periplasm] + H2O [cytosol] → ADP [cytosol] + L-cysteinylglycine [cytosol] + H+ [cytosol] + phosphate [cytosol]

327. Chloramphenicol 3-Glucuronide diffusion extracellular to periplasm (CHLPHNCL_GLCtex)
   Chloramphenicol 3-Glucuronide [extracellular space] ⇌ Chloramphenicol 3-Glucuronide [periplasm]

328. Glucuronate transport in via proton symport Chloramphenicol 3-Glucuronide, periplasmatic (CHLPHNCL_GLCt2pp)
   Chloramphenicol 3-Glucuronide [periplasm] + H+ [periplasm] → Chloramphenicol 3-Glucuronide [cytosol] + H+ [cytosol]

329. beta-glucuronidase reaction product export Chloramphenicol, periplasmatic (CHLPHNCLtepp)
   Chloramphenicol [cytosol] → Chloramphenicol [periplasm]

330. Chloramphenicol diffusion extracellular to periplasm (CHLPHNCLtex)
   Chloramphenicol [extracellular space] ⇌ Chloramphenicol [periplasm]

331. Cholate diffusion extracellular to periplasm (CHOLATEtex)
   Cholate [extracellular space] ⇌ Cholate [periplasm]

332. Bile acid transport, cholate, periplasmatic (BIACt1pp)
   Cholate [periplasm] + H+ [periplasm] ⇌ Cholate [cytosol] + H+ [cytosol]

333. Choline diffusion extracellular to periplasm (CHOLtex)
   Choline [extracellular space] ⇌ Choline [periplasm]

334. choline transport via proton symport, reversible, periplasmatic (CHLt2rpp)
   Choline [periplasm] + H+ [periplasm] ⇌ Choline [cytosol] + H+ [cytosol]

335. Citrate diffusion extracellular to periplasm (CITtex)
   Citrate [extracellular space] ⇌ Citrate [periplasm]

336. Citrate transport via succinate antiport, periplasmatic (CITt7pp)
   Citrate [periplasm] + Succinate [cytosol] ⇌ Citrate [cytosol] + Succinate [periplasm]

337. succinate transport via proton symport (2 H), periplasmatic (SUCCt2_2pp)
   2 H+ [periplasm] + Succinate [periplasm] → 2 H+ [cytosol] + Succinate [cytosol]

338. Succinate transport via diffusion, periplasmatic (SUCCtpp)
   Succinate [cytosol] ⇌ Succinate [periplasm]

339. Succintate transport via proton symport (3 H), periplasmatic (SUCCt2_3pp)
   3 H+ [periplasm] + Succinate [periplasm] → 3 H+ [cytosol] + Succinate [cytosol]

340. Succinate diffusion extracellular to periplasm (SUCCtex)
   Succinate [extracellular space] ⇌ Succinate [periplasm]

341. Carboxycelecoxib Glucuronide diffusion extracellular to periplasm (CLCXB_C_GLCtex)
   Carboxycelecoxib Glucuronide [extracellular space] ⇌ Carboxycelecoxib Glucuronide [periplasm]

342. Glucuronate transport in via proton symport Carboxycelecoxib Glucuronide, periplasmatic (CLCXB_C_GLCt2pp)
   Carboxycelecoxib Glucuronide [periplasm] + H+ [periplasm] → Carboxycelecoxib Glucuronide [cytosol] + H+ [cytosol]

343. beta-glucuronidase reaction product export Carboxycelecoxib, periplasmatic (CLCXB_Ctepp)
   Carboxycelecoxib [cytosol] → Carboxycelecoxib [periplasm]

344. Carboxycelecoxib diffusion extracellular to periplasm (CLCXB_Ctex)
   Carboxycelecoxib [extracellular space] ⇌ Carboxycelecoxib [periplasm]

345. Celecoxib Glucuronide diffusion extracellular to periplasm (CLCXB_GLCtex)
   Celecoxib Glucuronide [extracellular space] ⇌ Celecoxib Glucuronide [periplasm]

346. Glucuronate transport in via proton symport Celecoxib Glucuronide, periplasmatic (CLCXB_GLCt2pp)
   Celecoxib Glucuronide [periplasm] + H+ [periplasm] → Celecoxib Glucuronide [cytosol] + H+ [cytosol]

347. beta-glucuronidase reaction product export Celecoxib, periplasmatic (CLCXBtepp)
   Celecoxib [cytosol] → Celecoxib [periplasm]

348. Celecoxib diffusion extracellular to periplasm (CLCXBtex)
   Celecoxib [extracellular space] ⇌ Celecoxib [periplasm]

349. beta-glucuronidase reaction product export Clopidogrel Carboxylic Acid, periplasmatic (CLOBI_Ctepp)
   Clopidogrel Carboxylic Acid [cytosol] → Clopidogrel Carboxylic Acid [periplasm]

350. Clopidogrel Carboxylic Acid diffusion extracellular to periplasm (CLOBI_Ctex)
   Clopidogrel Carboxylic Acid [extracellular space] ⇌ Clopidogrel Carboxylic Acid [periplasm]

351. Clopidogrel Acyl-Beta-D-Glucuronide diffusion extracellular to periplasm (CLOBI_GLCtex)
   Clopidogrel Acyl-Beta-D-Glucuronide [extracellular space] ⇌ Clopidogrel Acyl-Beta-D-Glucuronide [periplasm]

352. Glucuronate transport in via proton symport Clopidogrel Acyl-Beta-D-Glucuronide, periplasmatic (CLOBI_GLCt2pp)
   Clopidogrel Acyl-Beta-D-Glucuronide [periplasm] + H+ [periplasm] → Clopidogrel Acyl-Beta-D-Glucuronide [cytosol] + H+ [cytosol]

353. Chloride diffusion extracellular to periplasm (CLtex)
   Chloride [extracellular space] ⇌ Chloride [periplasm]

354. Major Facilitator(MFS) TCDB:2.A.1.14.6, periplasmatic (r2137pp)
   Chloride [periplasm] ⇌ Chloride [cytosol]

355. carbon dioxide diffusion extracellular to periplasm (CO2tex)
   CO2 [extracellular space] ⇌ CO2 [periplasm]

356. CO2 Transporter via Diffusion, periplasmatic (CO2tpp)
   CO2 [periplasm] ⇌ CO2 [cytosol]

357. Co2+ diffusion extracellular to periplasm (COBALT2tex)
   Co2+ [extracellular space] ⇌ Co2+ [periplasm]

358. cobalt transport in/out via permease (no H+), periplasmatic (COBALTt5pp)
   Co2+ [cytosol] ⇌ Co2+ [periplasm]

359. L-Carnitine diffusion extracellular to periplasm (CRNtex)
   L-Carnitine [extracellular space] ⇌ L-Carnitine [periplasm]

360. Carnitine/butyrobetaine antiporter, periplasmatic (CRNt7pp)
   L-Carnitine [periplasm] + gamma-butyrobetaine [cytosol] ⇌ L-Carnitine [cytosol] + gamma-butyrobetaine [periplasm]

361. gamma-butyrobetaine diffusion extracellular to periplasm (GBBTNtex)
   gamma-butyrobetaine [extracellular space] ⇌ gamma-butyrobetaine [periplasm]

362. beta-glucuronidase reaction product export cerivastatin-M1, periplasmatic (CRVSM1tepp)
   cerivastatin-M1 [cytosol] → cerivastatin-M1 [periplasm]

363. cerivastatin-M1 diffusion extracellular to periplasm (CRVSM1tex)
   cerivastatin-M1 [extracellular space] ⇌ cerivastatin-M1 [periplasm]

364. beta-glucuronidase reaction product export cerivastatin-M23, periplasmatic (CRVSM23tepp)
   cerivastatin-M23 [cytosol] → cerivastatin-M23 [periplasm]

365. cerivastatin-M23 diffusion extracellular to periplasm (CRVSM23tex)
   cerivastatin-M23 [extracellular space] ⇌ cerivastatin-M23 [periplasm]

366. cytosine diffusion extracellular to periplasm (CSNtex)
   cytosine [extracellular space] ⇌ cytosine [periplasm]

367. cytosine transport in via proton symport, periplasmatic (CSNt2pp)
   cytosine [periplasm] + H+ [periplasm] → cytosine [cytosol] + H+ [cytosol]

368. crotonobetaine diffusion extracellular to periplasm (CTBTtex)
   crotonobetaine [extracellular space] ⇌ crotonobetaine [periplasm]

369. Crotonobetaine transport, periplasmatic (CTBTtpp)
   crotonobetaine [cytosol] → crotonobetaine [periplasm]

370. Cu2+ diffusion extracellular to periplasm (CU2tex)
   Cu2+ [extracellular space] ⇌ Cu2+ [periplasm]